One subsystem of 39950.6 (emmamglass/ProbioticsAndWomensHealth), a genome-scale metabolic model of Dialister pneumosintes: 17 reactions and 20 genes.
The model file names no subsystems; reactions are grouped by the subsystem or pathway that their identifiers have in BiGG, VMH, KEGG or MetaCyc, so a group may be only a fragment of its pathway.
Identifiers like bacc:BRDCF_p905 are KEGG genes, often of other species, which seem to stand in for this genome's matching genes.

reaction | equation | compartment | EC | gene rule | PMID
Udp-2,3-Bis(3-Hydroxytetradecanoyl)Glucosamine:2,3-Bis-(3-Hydroxytetradecanoyl)-Alpha-D-Glucosaminyl-1-Phosphate 2,3-Bis(3-Hydroxytetradecanoyl)-Glucosaminyltransferase | UDP-2,3-bis(3-hydroxytetradecanoyl)glucosamine + Lipid X ⇌ Lipid A disaccharide + UDP | cytosol | 2.4.1.182 | bacc:BRDCF_p905 or hmc:HYPMC_2860 or dpn:BCB69_01435 | -
Lipid-A 4'-Kinase | ATP + Lipid A disaccharide ⇌ ADP + H+ + Lipid IV(A) | cytosol | 2.7.1.130 | dpn:BCB69_01450 | -
Cmp-3-Deoxy-D-Manno-Oct-2-Ulosonate:Lipid Iva 3-Deoxy-D-Manno-Oct-2-Ulosonate Transferase | CMP-KDO + Lipid IV(A) ⇌ KDO-lipid IV(A) + CMP + H+ | cytosol | 2.4.99.12 | hor:Hore_18890 or dpn:BCB69_01445 | -
Cmp-3-Deoxy-D-Manno-Oct-2-Ulosonate:(Kdo)-Lipid Iva 3-Deoxy-D-Manno-Oct-2-Ulosonate Transferase | KDO-lipid IV(A) + CMP-KDO ⇌ kdo2-lipid iva + CMP + H+ | cytosol | 2.4.99.13 | hor:Hore_18890 or dpn:BCB69_01445 | -
LAUROYLACYLTRAN-RXN | kdo2-lipid iva + Dodecanoyl-ACP ⇌ Lauroyl-KDO2-lipid IV(A) + ACP | cytosol | 2.3.1.-, 2.3.1.241 | meg:DKB62_09055 or meg:DKB62_04375 | -
(R)-3-Hydroxytetradecanoly-[Acyl-Carrier-Protein]:Udp-N-Acetyl-Glucosamine 3-O-(3-Hydroxytetradecanoyl)Transferase | UDP-N-acetylglucosamine + HMA + H+ ⇌ ACP + UDP-3-O-(beta-hydroxymyristoyl)-N-acetylglucosamine | cytosol | 2.3.1.129 | dpn:BCB69_04865 | -
LpxC deacetylase | UDP-3-O-(beta-hydroxymyristoyl)-N-acetylglucosamine + H2O ⇌ Acetate + UDP-3-O-(beta-hydroxymyristoyl)-D-glucosamine | cytosol | 3.5.1.108 | dpn:BCB69_04855 | -
(3R)-3-Hydroxymyristoyl-[Acyl-Carrier Protein]:Udp-3-O-[(3R)-3-Hydroxymyristoyl]-Alpha-D-Glucosamine N-Acetyltransferase | UDP-2,3-bis(3-hydroxytetradecanoyl)glucosamine + ACP ⇌ UDP-3-O-(beta-hydroxymyristoyl)-D-glucosamine + HMA | cytosol | 2.3.1.191 | tra:Trad_0316 or dpn:BCB69_03395 | -
sedoheptulose 7-phosphate isomerase | Sedoheptulose7-phosphate ⇌ D-Glycero-D-manno-heptose7-phosphate | cytosol | 5.3.1.28 | dpn:BCB69_02710 | -
D-glycero-D-manno-heptose 7-phosphate kinase | ATP + D-Glycero-D-manno-heptose7-phosphate ⇌ ADP + H+ + D-Glycero-D-manno-heptose1-7-bisphosphate | cytosol | 2.7.1.167 | dpn:BCB69_01925 | -
D-Glycero-Beta-D-Manno-Heptose 1,7-Bisphosphate 7-Phosphohydrolase | D-Glycero-D-manno-heptose1-7-bisphosphate + H2O ⇌ D-Glycero-D-manno-heptose1-phosphate + Phosphate | cytosol | 3.1.3.82 | dpn:BCB69_02705 | -
D-glycero-D-manno-hepose 1-phosphate adenyltransferase | ATP + D-Glycero-D-manno-heptose1-phosphate → ADP-D-glycero-D-manno-heptose + PPi | cytosol | 2.7.7.70 | dpn:BCB69_01925 | -
D-glycero-alpha-D-manno-heptose 7-phosphate aldose-ketose-isomerase | Sedoheptulose7-phosphate ⇌ (5R)-5-[(1R)-1-hydroxy-2-(phosphonatooxy)ethyl]-alpha-D-lyxopyranose | cytosol | 5.3.1.28 | dpn:BCB69_02710 | -
D-Glycero-Alpha-D-Manno-Heptose 1,7-Bisphosphate 7-Phosphohydrolase | (5R)-5-[(1R)-1-hydroxy-2-(phosphonatooxy)ethyl]-1-O-phosphonato-alpha-D-lyxopyranose + H2O ⇌ 1-O-phosphonato-D-glycero-alpha-D-manno-heptopyranose + Phosphate | cytosol | 3.1.3.83 | dpn:BCB69_02705 | -
2-Dehydro-3-deoxy-D-octonate-8-phosphate | D-Arabinose5-phosphate + H2O + Phosphoenolpyruvate → 3-Deoxy-D-manno-octulosonate8-phosphate + Phosphate | cytosol | 2.5.1.55, 4.1.2.16 | dpn:BCB69_01460 | -
3-Deoxy-Manno-Octulosonate-8-Phosphatase | H2O + 3-Deoxy-D-manno-octulosonate8-phosphate → Phosphate + KDO | cytosol | 3.1.3.45 | era:ERE_05920 or dpn:BCB69_01470 | -
CTP:3-deoxy-D-manno-octulosonate cytidylyltransferase | KDO + CTP → CMP-KDO + PPi + H+ | cytosol | 2.7.7.38 | lyj:FKV23_08795 or dpn:BCB69_01455 | -

Genes: dpn:BCB69_04855, dpn:BCB69_04865, lyj:FKV23_08795, dpn:BCB69_01455, bacc:BRDCF_p905, hmc:HYPMC_2860, dpn:BCB69_01435, dpn:BCB69_02710, tra:Trad_0316, dpn:BCB69_03395, meg:DKB62_09055, meg:DKB62_04375, dpn:BCB69_02705, hor:Hore_18890, dpn:BCB69_01445, dpn:BCB69_01460, era:ERE_05920, dpn:BCB69_01470, dpn:BCB69_01925, dpn:BCB69_01450

Subsystem: Lipopolysaccharide biosynthesis